One subsystem of EMBL GEMs Campylobacter lari RM2100 RM2100 ATCC BAA 1060D, a genome-scale metabolic model of Campylobacter lari RM2100 RM2100 ATCC BAA 1060D: 3 reactions and 2 genes.
The model file names no subsystems; reactions are grouped by the subsystem or pathway that their identifiers have in BiGG, VMH, KEGG or MetaCyc, so a group may be only a fragment of its pathway.

reaction | equation | compartment | EC | gene rule | PMID
Dihydroneopterin aldolase | Dihydroneopterin → Glycolaldehyde + 2 Amino 4 hydroxy 6 hydroxymethyl 7 8 dihydropteridine | cytosol | - | - | -
Dihydropteroate synthase | 4-Aminobenzoate + 2 Amino 4 hydroxy 6 hydroxymethyl 7 8 dihydropteridine → Dihydropteroate + H2O | cytosol | - | WP_012661384.1 | -
PABB | Chorismate + Ammonium → 4-amino-4-deoxychorismate + H2O | cytosol | 2.6.1.85 | WP_012661690.1 | -

Genes: WP_012661384.1, WP_012661690.1

Subsystem: Folate biosynthesis